A KEGG organism pathway
Organism: Streptomyces noursei NK660 (Prokaryotes > Bacteria > Actinomycetota > Streptomyces) (part 2 of 9)
Genes are placed on KEGG's reference pathway by orthology. The organism may not use every step.

[Reaction sequence 8]
Step 3: Phosphoribosyl-AMP <=> 5-(5-Phospho-D-ribosylaminoformimino)-1-(5-phosphoribosyl)-imidazole-4-carboxamide. Phosphoribosyl-AMP + H2O <=> 5-(5-Phospho-D-ribosylaminoformimino)-1-(5-phosphoribosyl)-imidazole-4-carboxamide (R04037, EC 3.5.4.19). Catalysed by phosphoribosyl-AMP cyclohydrolase: DC74_2520.
Step 4: 5-(5-Phospho-D-ribosylaminoformimino)-1-(5-phosphoribosyl)-imidazole-4-carboxamide <=> N-(5'-Phospho-D-1'-ribulosylformimino)-5-amino-1-(5''-phospho-D-ribosyl)-4-imidazolecarboxamide (R04640, EC 5.3.1.16). Catalysed by phosphoribosyl isomerase A: DC74_2529.
Step 5: N-(5'-Phospho-D-1'-ribulosylformimino)-5-amino-1-(5''-phospho-D-ribosyl)-4-imidazolecarboxamide <=> D-erythro-1-(Imidazol-4-yl)glycerol 3-phosphate. N-(5'-Phospho-D-1'-ribulosylformimino)-5-amino-1-(5''-phospho-D-ribosyl)-4-imidazolecarboxamide + L-Glutamine <=> D-erythro-1-(Imidazol-4-yl)glycerol 3-phosphate + 1-(5'-Phosphoribosyl)-5-amino-4-imidazolecarboxamide + L-Glutamate (R04558, EC 4.3.2.10). Catalysed by imidazole glycerol-phosphate synthase subunit HisF: DC74_2527; imidazole glycerol-phosphate synthase subunit HisH: DC74_2530.
Step 6: D-erythro-1-(Imidazol-4-yl)glycerol 3-phosphate <=> 3-(Imidazol-4-yl)-2-oxopropyl phosphate. D-erythro-1-(Imidazol-4-yl)glycerol 3-phosphate <=> 3-(Imidazol-4-yl)-2-oxopropyl phosphate + H2O (R03457, EC 4.2.1.19). Catalysed by imidazoleglycerol-phosphate dehydratase: DC74_2532.
Step 7: 3-(Imidazol-4-yl)-2-oxopropyl phosphate <=> L-Histidinol phosphate. L-Histidinol phosphate + 2-Oxoglutarate <=> 3-(Imidazol-4-yl)-2-oxopropyl phosphate + L-Glutamate (R03243, EC 2.6.1.9). Catalysed by histidinol-phosphate aminotransferase: DC74_2533, DC74_4272.
Step 8: L-Histidinol phosphate <=> L-Histidinol. L-Histidinol phosphate + H2O <=> L-Histidinol + Orthophosphate (R03013, EC 3.1.3.15). Catalysed by histidinol-phosphatase: DC74_5361.
Step 9: L-Histidinol <=> L-Histidinal. L-Histidinol + NAD+ <=> L-Histidinal + NADH + H+ (R03012, EC 1.1.1.23). Catalysed by histidinol dehydrogenase: DC74_2534.
Step 10: L-Histidinal <=> L-Histidine. L-Histidinal + H2O + NAD+ <=> L-Histidine + NADH + H+ (R01163, EC 1.1.1.23). Catalysed by histidinol dehydrogenase: DC74_2534.

[Reaction sequence 9]
Step 1: L-Aspartate <=> 4-Phospho-L-aspartate. ATP + L-Aspartate <=> ADP + 4-Phospho-L-aspartate (R00480, EC 2.7.2.4). Catalysed by aspartate kinase: DC74_4465.
Step 2: 4-Phospho-L-aspartate <=> L-Aspartate 4-semialdehyde. L-Aspartate 4-semialdehyde + Orthophosphate + NADP+ <=> 4-Phospho-L-aspartate + NADPH + H+ (R02291, EC 1.2.1.11). Catalysed by aspartate-semialdehyde dehydrogenase: DC74_3158, DC74_4466.
Step 3: L-Aspartate 4-semialdehyde <=> (2S,4S)-4-Hydroxy-2,3,4,5-tetrahydrodipicolinate. L-Aspartate 4-semialdehyde + Pyruvate <=> (2S,4S)-4-Hydroxy-2,3,4,5-tetrahydrodipicolinate + H2O (R10147, EC 4.3.3.7). Catalysed by 4-hydroxy-tetrahydrodipicolinate synthase: DC74_1610, DC74_2745, DC74_5827.
Step 4: (2S,4S)-4-Hydroxy-2,3,4,5-tetrahydrodipicolinate <=> 2,3,4,5-Tetrahydrodipicolinate. 2,3,4,5-Tetrahydrodipicolinate + NAD+ + H2O <=> (2S,4S)-4-Hydroxy-2,3,4,5-tetrahydrodipicolinate + NADH + H+ (R04198, EC 1.17.1.8). Catalysed by 4-hydroxy-tetrahydrodipicolinate reductase: DC74_5822. Alternatively: 2,3,4,5-Tetrahydrodipicolinate + NADP+ + H2O <=> (2S,4S)-4-Hydroxy-2,3,4,5-tetrahydrodipicolinate + NADPH + H+ (R04199, EC 1.17.1.8). Catalysed by 4-hydroxy-tetrahydrodipicolinate reductase: DC74_5822.
Step 5: 2,3,4,5-Tetrahydrodipicolinate <=> N-Succinyl-2-L-amino-6-oxoheptanedioate. Succinyl-CoA + 2,3,4,5-Tetrahydrodipicolinate + H2O <=> CoA + N-Succinyl-2-L-amino-6-oxoheptanedioate (R04365, EC 2.3.1.117). Catalysed by 2,3,4,5-tetrahydropyridine-2,6-dicarboxylate N-succinyltransferase: DC74_2391.
Step 6: N-Succinyl-2-L-amino-6-oxoheptanedioate <=> N-Succinyl-LL-2,6-diaminoheptanedioate. N-Succinyl-LL-2,6-diaminoheptanedioate + 2-Oxoglutarate <=> N-Succinyl-2-L-amino-6-oxoheptanedioate + L-Glutamate (R04475, EC 2.6.1.17). Catalysed by acetylornithine/N-succinyldiaminopimelate aminotransferase: DC74_2026, DC74_7573; N-succinyldiaminopimelate aminotransferase: DC74_4052.
Step 7: N-Succinyl-LL-2,6-diaminoheptanedioate <=> LL-2,6-Diaminoheptanedioate. N-Succinyl-LL-2,6-diaminoheptanedioate + H2O <=> Succinate + LL-2,6-Diaminoheptanedioate (R02734, EC 3.5.1.18). Catalysed by succinyl-diaminopimelate desuccinylase: DC74_5283.
Step 8: LL-2,6-Diaminoheptanedioate <=> meso-2,6-Diaminoheptanedioate (R02735, EC 5.1.1.7). Catalysed by diaminopimelate epimerase: DC74_5878.
Step 9: meso-2,6-Diaminoheptanedioate <=> L-Lysine. meso-2,6-Diaminoheptanedioate <=> L-Lysine + CO2 (R00451, EC 4.1.1.20). Catalysed by diaminopimelate decarboxylase: DC74_131, DC74_3519, DC74_4298, DC74_5465, DC74_7503.

[Reaction sequence 10]
Step 1: L-Glutamate <=> L-Glutamyl-tRNA(Glu). tRNA(Glu) + L-Glutamate + ATP <=> L-Glutamyl-tRNA(Glu) + Diphosphate + AMP (R05578, EC 6.1.1.17). Catalysed by glutamyl-tRNA synthetase: DC74_5679.
Step 2: L-Glutamyl-tRNA(Glu) <=> (S)-4-Amino-5-oxopentanoate. L-Glutamyl-tRNA(Glu) + NADPH + H+ <=> (S)-4-Amino-5-oxopentanoate + tRNA(Glu) + NADP+ (R04109, EC 1.2.1.70). Catalysed by glutamyl-tRNA reductase: DC74_3965.
Step 3: (S)-4-Amino-5-oxopentanoate <=> 5-Aminolevulinate. 5-Aminolevulinate <=> (S)-4-Amino-5-oxopentanoate (R02272, EC 5.4.3.8). Catalysed by glutamate-1-semialdehyde 2,1-aminomutase: DC74_1140, DC74_3941.
Step 4: 5-Aminolevulinate <=> Porphobilinogen. 2 5-Aminolevulinate <=> Porphobilinogen + 2 H2O (R00036, EC 4.2.1.24). Catalysed by porphobilinogen synthase: DC74_3962.
Step 5: Porphobilinogen <=> Hydroxymethylbilane. 4 Porphobilinogen + H2O <=> Hydroxymethylbilane + 4 Ammonia (R00084, EC 2.5.1.61). Catalysed by hydroxymethylbilane synthase: DC74_3964, DC74_902.
Step 6: Hydroxymethylbilane <=> Uroporphyrinogen III. Hydroxymethylbilane <=> Uroporphyrinogen III + H2O (R03165, EC 4.2.1.75). Catalysed by uroporphyrinogen-III synthase: DC74_3396; uroporphyrinogen III methyltransferase / synthase: DC74_3963.
Step 7: Uroporphyrinogen III <=> Coproporphyrinogen III. Uroporphyrinogen III <=> Coproporphyrinogen III + 4 CO2 (R03197, EC 4.1.1.37). Catalysed by uroporphyrinogen decarboxylase: DC74_6067.
Step 8: Coproporphyrinogen III <=> Protoporphyrinogen IX. Coproporphyrinogen III + 2 S-Adenosyl-L-methionine <=> Protoporphyrinogen IX + 2 CO2 + 2 L-Methionine + 2 5'-Deoxyadenosine (R06895, EC 1.3.98.3). Catalysed by oxygen-independent coproporphyrinogen III oxidase: DC74_6793, DC74_7888.
Step 9: Protoporphyrinogen IX <=> Protoporphyrin. Protoporphyrinogen IX + 3 Oxygen <=> Protoporphyrin + 3 Hydrogen peroxide (R03222, EC 1.3.3.4). Catalysed by protoporphyrinogen/coproporphyrinogen III oxidase: DC74_6072.
Step 10: Protoporphyrin <=> Heme. Protoporphyrin + Fe2+ <=> Heme + 2 H+ (R00310, EC 4.98.1.1). Catalysed by protoporphyrin/coproporphyrin ferrochelatase: DC74_5930.

[Reaction sequence 11]
Step 1: Cob(II)yrinate a,c diamide <=> Adenosyl cobyrinate a,c diamide. 2 ATP + 2 Cob(II)yrinate a,c diamide + [Reduced NADPH---hemoprotein reductase] <=> 2 Triphosphate + 2 Adenosyl cobyrinate a,c diamide + [Oxidized NADPH---hemoprotein reductase] (R12184, EC 2.5.1.17). Catalysed by cob(I)alamin adenosyltransferase: DC74_5520; cob(I)alamin adenosyltransferase: DC74_2357.
Step 2: Adenosyl cobyrinate a,c diamide <=> Adenosyl cobyrinate hexaamide. Adenosyl cobyrinate a,c diamide + 4 L-Glutamine + 4 ATP + 4 H2O <=> Adenosyl cobyrinate hexaamide + 4 L-Glutamate + 4 Orthophosphate + 4 ADP (R05225, EC 6.3.5.10). Catalysed by adenosylcobyric acid synthase: DC74_2355.
Step 3: Adenosyl cobyrinate hexaamide <=> Adenosyl cobinamide. ATP + Adenosyl cobyrinate hexaamide + (R)-1-Aminopropan-2-ol <=> ADP + Orthophosphate + Adenosyl cobinamide (R07302, EC 6.3.1.10). Catalysed by adenosylcobinamide-phosphate synthase: DC74_2354.
Step 4: Adenosyl cobinamide <=> Adenosyl cobinamide phosphate. Adenosyl cobinamide + ATP <=> Adenosyl cobinamide phosphate + ADP (R05221, EC 2.7.1.156). Catalysed by adenosylcobinamide kinase / adenosylcobinamide-phosphate guanylyltransferase: DC74_2666. Alternatively: Adenosyl cobinamide + GTP <=> Adenosyl cobinamide phosphate + GDP (R06558, EC 2.7.1.156). Catalysed by adenosylcobinamide kinase / adenosylcobinamide-phosphate guanylyltransferase: DC74_2666.
- Alternative to steps 3-4: Adenosyl cobyrinate hexaamide <=> Adenosyl cobinamide phosphate. Adenosyl cobyrinate hexaamide + D-1-Aminopropan-2-ol O-phosphate + ATP <=> Adenosyl cobinamide phosphate + ADP + Orthophosphate (R06529, EC 6.3.1.10). Catalysed by adenosylcobinamide-phosphate synthase: DC74_2354.
Step 5: Adenosyl cobinamide phosphate <=> Adenosine-GDP-cobinamide. Adenosyl cobinamide phosphate + GTP <=> Adenosine-GDP-cobinamide + Diphosphate (R05222, EC 2.7.7.62). Catalysed by adenosylcobinamide kinase / adenosylcobinamide-phosphate guanylyltransferase: DC74_2666.
Step 6: New starting compound: Dimethylbenzimidazole <=> N1-(5-Phospho-alpha-D-ribosyl)-5,6-dimethylbenzimidazole. Nicotinate D-ribonucleotide + Dimethylbenzimidazole <=> Nicotinate + N1-(5-Phospho-alpha-D-ribosyl)-5,6-dimethylbenzimidazole + H+ (R04148, EC 2.4.2.21). Catalysed by nicotinate-nucleotide--dimethylbenzimidazole phosphoribosyltransferase: DC74_2668.
Step 7: N1-(5-Phospho-alpha-D-ribosyl)-5,6-dimethylbenzimidazole <=> alpha-Ribazole. N1-(5-Phospho-alpha-D-ribosyl)-5,6-dimethylbenzimidazole + H2O <=> alpha-Ribazole + Orthophosphate (R04594, EC 3.1.3.73). Catalysed by ribonuclease H / adenosylcobalamin/alpha-ribazole phosphatase: DC74_2777.
Step 8: Adenosine-GDP-cobinamide + alpha-Ribazole <=> Cobamide coenzyme. Cobamide coenzyme + GMP <=> Adenosine-GDP-cobinamide + alpha-Ribazole (R05223, EC 2.7.8.26). Catalysed by adenosylcobinamide-GDP ribazoletransferase: DC74_2670.

[Reaction sequence 12]
Step 1: L-Leucine <=> 4-Methyl-2-oxopentanoate. L-Leucine + 2-Oxoglutarate <=> 4-Methyl-2-oxopentanoate + L-Glutamate (R01090, EC 2.6.1.42). Catalysed by branched-chain amino acid aminotransferase: DC74_2000, DC74_5655, DC74_7622.
Step 2: 4-Methyl-2-oxopentanoate + Enzyme N6-(lipoyl)lysine => [Dihydrolipoyllysine-residue (2-methylpropanoyl)transferase] S-(3-methylbutanoyl)dihydrolipoyllysine. 4-Methyl-2-oxopentanoate + Thiamin diphosphate <=> 3-Methyl-1-hydroxybutyl-ThPP + CO2 (R07601, EC 1.2.4.4). Catalysed by 2-oxoisovalerate dehydrogenase E1 component subunit alpha: DC74_4144, DC74_4158; 2-oxoisovalerate dehydrogenase E1 component subunit beta: DC74_4143, DC74_4157. Then: 3-Methyl-1-hydroxybutyl-ThPP + Enzyme N6-(lipoyl)lysine <=> [Dihydrolipoyllysine-residue (2-methylpropanoyl)transferase] S-(3-methylbutanoyl)dihydrolipoyllysine + Thiamin diphosphate (R07602, EC 1.2.4.4). Catalysed by 2-oxoisovalerate dehydrogenase E1 component subunit alpha: DC74_4144, DC74_4158; 2-oxoisovalerate dehydrogenase E1 component subunit beta: DC74_4143, DC74_4157.
Step 3: [Dihydrolipoyllysine-residue (2-methylpropanoyl)transferase] S-(3-methylbutanoyl)dihydrolipoyllysine <=> 3-Methylbutanoyl-CoA + Enzyme N6-(dihydrolipoyl)lysine. 3-Methylbutanoyl-CoA + Enzyme N6-(dihydrolipoyl)lysine <=> CoA + [Dihydrolipoyllysine-residue (2-methylpropanoyl)transferase] S-(3-methylbutanoyl)dihydrolipoyllysine (R04097, EC 2.3.1.168). Catalysed by 2-oxoisovalerate dehydrogenase E2 component (dihydrolipoyl transacylase): DC74_4142, DC74_4156.
Step 4: Enzyme N6-(dihydrolipoyl)lysine <=> Enzyme N6-(lipoyl)lysine. Reaction R07618 (DC74_2672, DC74_896), as in step 6 of reaction sequence 3.
Step 5: From the product of step 3: 3-Methylbutanoyl-CoA <=> 3-Methylcrotonyl-CoA. 3-Methylbutanoyl-CoA + FAD <=> 3-Methylcrotonyl-CoA + FADH2 (R04095, EC 1.3.8.7). Catalysed by acyl-CoA dehydrogenase: DC74_2173, DC74_5985, DC74_7476, DC74_7674, DC74_7879.
Step 6: 3-Methylcrotonyl-CoA <=> 3-Methylglutaconyl-CoA. ATP + 3-Methylcrotonyl-CoA + HCO3- <=> ADP + Orthophosphate + 3-Methylglutaconyl-CoA (R04138, EC 6.4.1.4). Catalysed by 3-methylcrotonyl-CoA carboxylase alpha subunit: DC74_3254; 3-methylcrotonyl-CoA carboxylase beta subunit: DC74_3253.
Step 7: 3-Methylglutaconyl-CoA <=> (S)-3-Hydroxy-3-methylglutaryl-CoA. (S)-3-Hydroxy-3-methylglutaryl-CoA <=> 3-Methylglutaconyl-CoA + H2O (R02085, EC 4.2.1.18). Catalysed by methylglutaconyl-CoA hydratase: DC74_7170.
Step 8: (S)-3-Hydroxy-3-methylglutaryl-CoA <=> Acetoacetate. (S)-3-Hydroxy-3-methylglutaryl-CoA <=> Acetyl-CoA + Acetoacetate (R01360, EC 4.1.3.4). Catalysed by hydroxymethylglutaryl-CoA lyase: DC74_3255.

[Reaction sequence 13]
Step 1: Oxaloacetate <=> Phosphoenolpyruvate. GTP + Oxaloacetate <=> GDP + Phosphoenolpyruvate + CO2 (R00431, EC 4.1.1.32). Catalysed by phosphoenolpyruvate carboxykinase (GTP): DC74_5161. Alternatively: ITP + Oxaloacetate <=> IDP + Phosphoenolpyruvate + CO2 (R00726, EC 4.1.1.32). Catalysed by phosphoenolpyruvate carboxykinase (GTP): DC74_5161.
Step 2: Phosphoenolpyruvate <=> 2-Phospho-D-glycerate. Reaction R00658 (DC74_1881, DC74_3540), as in step 9 of reaction sequence 7.
Step 3: 2-Phospho-D-glycerate <=> 3-Phospho-D-glycerate. Reaction R01518 (DC74_4733), as in step 8 of reaction sequence 7.
Step 4: 3-Phospho-D-glycerate <=> 3-Phospho-D-glyceroyl phosphate. Reaction R01512 (DC74_2419), as in step 7 of reaction sequence 7.
Step 5: 3-Phospho-D-glyceroyl phosphate <=> D-Glyceraldehyde 3-phosphate. Reaction R01061 (DC74_1370, DC74_2420), as in step 6 of reaction sequence 7.
Step 6: D-Glyceraldehyde 3-phosphate <=> Glycerone phosphate. Reaction R01015 (DC74_2418), as in step 5 of reaction sequence 7.
Step 7: Glycerone phosphate + D-Glyceraldehyde 3-phosphate <=> D-Fructose 1,6-bisphosphate. Reaction R01068 (DC74_4045, DC74_6729), as in step 4 of reaction sequence 7.
Step 8: D-Fructose 1,6-bisphosphate <=> D-Fructose 6-phosphate. D-Fructose 1,6-bisphosphate + H2O <=> D-Fructose 6-phosphate + Orthophosphate (R00762, EC 3.1.3.11). Catalysed by fructose-1,6-bisphosphatase II: DC74_5218.

[Reaction sequence 14]
Step 1: D-Glyceraldehyde 3-phosphate + Pyruvate <=> 1-Deoxy-D-xylulose 5-phosphate. Pyruvate + D-Glyceraldehyde 3-phosphate <=> 1-Deoxy-D-xylulose 5-phosphate + CO2 (R05636, EC 2.2.1.7). Catalysed by 1-deoxy-D-xylulose-5-phosphate synthase: DC74_6059.
Step 2: 1-Deoxy-D-xylulose 5-phosphate <=> 2-C-Methyl-D-erythritol 4-phosphate. 2-C-Methyl-D-erythritol 4-phosphate + NADP+ <=> 1-Deoxy-D-xylulose 5-phosphate + NADPH + H+ (R05688, EC 1.1.1.267). Catalysed by 1-deoxy-D-xylulose-5-phosphate reductoisomerase: DC74_5780.
Step 3: 2-C-Methyl-D-erythritol 4-phosphate <=> 4-(Cytidine 5'-diphospho)-2-C-methyl-D-erythritol. 2-C-Methyl-D-erythritol 4-phosphate + CTP <=> 4-(Cytidine 5'-diphospho)-2-C-methyl-D-erythritol + Diphosphate (R05633, EC 2.7.7.60). Catalysed by 2-C-methyl-D-erythritol 4-phosphate cytidylyltransferase: DC74_4740.
Step 4: 4-(Cytidine 5'-diphospho)-2-C-methyl-D-erythritol <=> 2-Phospho-4-(cytidine 5'-diphospho)-2-C-methyl-D-erythritol. 4-(Cytidine 5'-diphospho)-2-C-methyl-D-erythritol + ATP <=> 2-Phospho-4-(cytidine 5'-diphospho)-2-C-methyl-D-erythritol + ADP (R05634, EC 2.7.1.148). Catalysed by 4-diphosphocytidyl-2-C-methyl-D-erythritol kinase: DC74_3591.
Step 5: 2-Phospho-4-(cytidine 5'-diphospho)-2-C-methyl-D-erythritol <=> 2-C-Methyl-D-erythritol 2,4-cyclodiphosphate. 2-Phospho-4-(cytidine 5'-diphospho)-2-C-methyl-D-erythritol <=> 2-C-Methyl-D-erythritol 2,4-cyclodiphosphate + CMP (R05637, EC 4.6.1.12). Catalysed by 2-C-methyl-D-erythritol 2,4-cyclodiphosphate synthase: DC74_4741.
Step 6: 2-C-Methyl-D-erythritol 2,4-cyclodiphosphate <=> 1-Hydroxy-2-methyl-2-butenyl 4-diphosphate. 2-C-Methyl-D-erythritol 2,4-cyclodiphosphate + 2 Reduced ferredoxin <=> 1-Hydroxy-2-methyl-2-butenyl 4-diphosphate + H2O + 2 Oxidized ferredoxin (R08689, EC 1.17.7.1). Catalysed by (E)-4-hydroxy-3-methylbut-2-enyl-diphosphate synthase: DC74_5782. Alternatively: 1-Hydroxy-2-methyl-2-butenyl 4-diphosphate + H2O + Oxidized flavodoxin <=> 2-C-Methyl-D-erythritol 2,4-cyclodiphosphate + Reduced flavodoxin (R10859, EC 1.17.7.3). Catalysed by (E)-4-hydroxy-3-methylbut-2-enyl-diphosphate synthase: DC74_5782.
Step 7: 1-Hydroxy-2-methyl-2-butenyl 4-diphosphate <=> Isopentenyl diphosphate. 1-Hydroxy-2-methyl-2-butenyl 4-diphosphate + 2 Reduced ferredoxin + 2 H+ <=> Isopentenyl diphosphate + 2 Oxidized ferredoxin + H2O (R05884, EC 1.17.7.4). Catalysed by 4-hydroxy-3-methylbut-2-en-1-yl diphosphate reductase: DC74_5224.
Step 8: Isopentenyl diphosphate <=> Dimethylallyl diphosphate (R01123, EC 5.3.3.2). Catalysed by isopentenyl-diphosphate Delta-isomerase: DC74_6770.

[Reaction sequence 15 (genes listed for only part of it)]
Step 1: Malonyl-CoA <=> 3,5,7,9,11,13,15-Heptaoxo-hexadecanoyl-[acp]. 8 Malonyl-CoA + Acyl-carrier protein <=> 3,5,7,9,11,13,15-Heptaoxo-hexadecanoyl-[acp] + 8 CO2 + 8 CoA (R09258, EC 2.3.1.-). Catalysed by minimal PKS ketosynthase (KS/KS alpha): DC74_6590; minimal PKS chain-length factor (CLF/KS beta): DC74_6591; minimal PKS acyl carrier protein: DC74_6592.
Step 2: 3,5,7,9,11,13,15-Heptaoxo-hexadecanoyl-[acp] <=> 7,9,12-Octaketide intermediate 1 (R09259). Catalysed by minimal PKS ketosynthase (KS/KS alpha): DC74_6590; minimal PKS chain-length factor (CLF/KS beta): DC74_6591; minimal PKS acyl carrier protein: DC74_6592.
Step 3: 7,9,12-Octaketide intermediate 1 <=> 7,9,12-Octaketide intermediate 2. 7,9,12-Octaketide intermediate 1 + NADPH + H+ <=> 7,9,12-Octaketide intermediate 2 + NADP+ (R09262, EC 1.1.1.-). Catalysed by ketoreductase: DC74_6593.
Step 4: 7,9,12-Octaketide intermediate 2 <=> 7,9,12-Octaketide intermediate 3. 7,9,12-Octaketide intermediate 2 <=> 7,9,12-Octaketide intermediate 3 + 2 H2O (R09265, EC 4.2.1.-). Catalysed by aromatase: DC74_6594.
Step 5: 7,9,12-Octaketide intermediate 3 <=> Octaketide bicyclic intermediate. 7,9,12-Octaketide intermediate 3 <=> Octaketide bicyclic intermediate + H2O (R09305, EC 4.-.-.-). Catalysed by cyclase: DC74_2171.
Step 6: From the substrate of step 1: Malonamoyl-[acyl-carrier protein] + Malonyl-CoA <=> 18-Carbamoyl-3,5,7,9,11,13,15,17-octaoxooctadecanoyl-[acp]. Malonamoyl-[acyl-carrier protein] + 8 Malonyl-CoA <=> 18-Carbamoyl-3,5,7,9,11,13,15,17-octaoxooctadecanoyl-[acp] + 8 CO2 + 8 CoA (R11516, EC 2.3.1.260). Catalysed by minimal PKS ketosynthase (KS/KS alpha): DC74_6590; minimal PKS chain-length factor (CLF/KS beta): DC74_6591; minimal PKS acyl carrier protein: DC74_6592.
Step 7: 18-Carbamoyl-3,5,7,9,11,13,15,17-octaoxooctadecanoyl-[acp] <=> C-9 Reduced nonaketamide. 18-Carbamoyl-3,5,7,9,11,13,15,17-octaoxooctadecanoyl-[acp] + NADPH + H+ <=> C-9 Reduced nonaketamide + NADP+ (R06642, EC 1.1.1.-). Catalysed by ketoreductase: DC74_6593.
Step 8: C-9 Reduced nonaketamide <=> Nonaketamide monocyclic intermediate. Reaction R09187. No gene is listed for this step.
Step 9: Nonaketamide monocyclic intermediate <=> Nonaketamide tricyclic intermediate. Reaction R09188. No gene is listed for this step.
Step 10: From the substrate of step 6: Malonyl-CoA <=> 3,5,7,9,11,13,15,17,19-Nonaoxo-eicosanoyl-[acp]. 10 Malonyl-CoA + Acyl-carrier protein <=> 3,5,7,9,11,13,15,17,19-Nonaoxo-eicosanoyl-[acp] + 10 CO2 + 10 CoA (R06643, EC 2.3.1.235, 2.3.1.-). Catalysed by minimal PKS ketosynthase (KS/KS alpha): DC74_6590; minimal PKS chain-length factor (CLF/KS beta): DC74_6591; minimal PKS acyl carrier protein: DC74_6592.
Step 11: 3,5,7,9,11,13,15,17,19-Nonaoxo-eicosanoyl-[acp] <=> 7,9,12-Decaketide intermediate 1. Reaction R09260. No gene is listed for this step.
Step 12: 7,9,12-Decaketide intermediate 1 <=> 7,9,12-Decaketide intermediate 2. 7,9,12-Decaketide intermediate 1 + NADPH + H+ <=> 7,9,12-Decaketide intermediate 2 + NADP+ (R09263, EC 1.1.1.-). Catalysed by ketoreductase: DC74_6593.
Step 13: 7,9,12-Decaketide intermediate 2 <=> 7,9,12-Decaketide intermediate 3. Reaction R09266. No gene is listed for this step.
Step 14: 7,9,12-Decaketide intermediate 3 <=> Deoxynogalonate. Reaction R09325. No gene is listed for this step.
Step 15: From the product of step 10: 3,5,7,9,11,13,15,17,19-Nonaoxo-eicosanoyl-[acp] <=> 7,12-Decaketide intermediate 1. Reaction R09268. No gene is listed for this step.
Step 16: 7,12-Decaketide intermediate 1 <=> Decaketide tricyclic intermediate. Reaction R09350. No gene is listed for this step.
Step 17: From the product of step 10: 3,5,7,9,11,13,15,17,19-Nonaoxo-eicosanoyl-[acp] <=> 9,14-Decaketide intermediate 1. Reaction R09269. No gene is listed for this step.

[Reaction sequence 16]
Step 1: L-Glutamyl-tRNA(Glu) <=> (S)-4-Amino-5-oxopentanoate. Reaction R04109 (DC74_3965), as in step 2 of reaction sequence 10.
Step 2: (S)-4-Amino-5-oxopentanoate <=> 5-Aminolevulinate. Reaction R02272 (DC74_1140, DC74_3941), as in step 3 of reaction sequence 10.
Step 3: 5-Aminolevulinate <=> Porphobilinogen. Reaction R00036 (DC74_3962), as in step 4 of reaction sequence 10.
Step 4: Porphobilinogen <=> Hydroxymethylbilane. Reaction R00084 (DC74_3964, DC74_902), as in step 5 of reaction sequence 10.
Step 5: Hydroxymethylbilane <=> Uroporphyrinogen III. Reaction R03165 (DC74_3396, DC74_3963), as in step 6 of reaction sequence 10.
Step 6: Uroporphyrinogen III <=> Coproporphyrinogen III. Reaction R03197 (DC74_6067), as in step 7 of reaction sequence 10.
Step 7: Coproporphyrinogen III <=> Coproporphyrin III. Coproporphyrinogen III + 3 Oxygen <=> Coproporphyrin III + 3 Hydrogen peroxide (R04178, EC 1.3.3.15). Catalysed by protoporphyrinogen/coproporphyrinogen III oxidase: DC74_6072.
Step 8: Coproporphyrin III <=> Fe-coproporphyrin III. Fe-coproporphyrin III + 2 H+ <=> Coproporphyrin III + Fe2+ (R11329, EC 4.99.1.9). Catalysed by protoporphyrin/coproporphyrin ferrochelatase: DC74_5930.
Step 9: Fe-coproporphyrin III <=> Heme. Fe-coproporphyrin III + 2 Hydrogen peroxide <=> Heme + 2 CO2 + 4 H2O (R11522, EC 1.3.98.5). Catalysed by hydrogen peroxide-dependent heme synthase: DC74_6073.

[Reaction sequence 17]
Step 1: ADP <=> dADP. dADP + Thioredoxin disulfide + H2O <=> Thioredoxin + ADP (R02017, EC 1.17.4.1). Catalysed by ribonucleoside-diphosphate reductase alpha chain: DC74_5377, DC74_5890; ribonucleoside-diphosphate reductase beta chain: DC74_5376.
Step 2: dADP <=> dATP. ATP + dADP <=> ADP + dATP (R01137, EC 2.7.4.6). Catalysed by nucleoside-diphosphate kinase: DC74_2957, DC74_3132.
Step 3: New starting compound: GDP <=> dGDP. dGDP + Thioredoxin disulfide + H2O <=> GDP + Thioredoxin (R02019, EC 1.17.4.1). Catalysed by ribonucleoside-diphosphate reductase alpha chain: DC74_5377, DC74_5890; ribonucleoside-diphosphate reductase beta chain: DC74_5376.
Step 4: dGDP <=> dGTP. ATP + dGDP <=> ADP + dGTP (R01857, EC 2.7.4.6). Catalysed by nucleoside-diphosphate kinase: DC74_2957, DC74_3132.
Step 5: New starting compound: CDP <=> dCDP. dCDP + Thioredoxin disulfide + H2O <=> Thioredoxin + CDP (R02024, EC 1.17.4.1). Catalysed by ribonucleoside-diphosphate reductase alpha chain: DC74_5377, DC74_5890; ribonucleoside-diphosphate reductase beta chain: DC74_5376.
Step 6: dCDP <=> dCTP. ATP + dCDP <=> ADP + dCTP (R02326, EC 2.7.4.6). Catalysed by nucleoside-diphosphate kinase: DC74_2957, DC74_3132.
Step 7: New starting compound: UDP <=> dUDP. dUDP + Thioredoxin disulfide + H2O <=> Thioredoxin + UDP (R02018, EC 1.17.4.1). Catalysed by ribonucleoside-diphosphate reductase alpha chain: DC74_5377, DC74_5890; ribonucleoside-diphosphate reductase beta chain: DC74_5376.
Step 8: dUDP <=> dUTP. ATP + dUDP <=> ADP + dUTP (R02331, EC 2.7.4.6). Catalysed by nucleoside-diphosphate kinase: DC74_2957, DC74_3132.

[Reaction sequence 18]
Step 1: L-Glutamyl-tRNA(Glu) <=> (S)-4-Amino-5-oxopentanoate. Reaction R04109 (DC74_3965), as in step 2 of reaction sequence 10.
Step 2: (S)-4-Amino-5-oxopentanoate <=> 5-Aminolevulinate. Reaction R02272 (DC74_1140, DC74_3941), as in step 3 of reaction sequence 10.
Step 3: 5-Aminolevulinate <=> Porphobilinogen. Reaction R00036 (DC74_3962), as in step 4 of reaction sequence 10.
Step 4: Porphobilinogen <=> Hydroxymethylbilane. Reaction R00084 (DC74_3964, DC74_902), as in step 5 of reaction sequence 10.
Step 5: Hydroxymethylbilane <=> Uroporphyrinogen III. Reaction R03165 (DC74_3396, DC74_3963), as in step 6 of reaction sequence 10.
Step 6: Uroporphyrinogen III <=> Precorrin 2. 2 S-Adenosyl-L-methionine + Uroporphyrinogen III <=> 2 S-Adenosyl-L-homocysteine + Precorrin 2 (R03194, EC 2.1.1.107). Catalysed by uroporphyrin-III C-methyltransferase / precorrin-2 dehydrogenase / sirohydrochlorin ferrochelatase: DC74_2005; uroporphyrinogen III methyltransferase / synthase: DC74_3963.
Step 7: Precorrin 2 <=> Sirohydrochlorin. Precorrin 2 + NAD+ <=> Sirohydrochlorin + NADH + H+ (R03947, EC 1.3.1.76). Catalysed by uroporphyrin-III C-methyltransferase / precorrin-2 dehydrogenase / sirohydrochlorin ferrochelatase: DC74_2005.
Step 8: Sirohydrochlorin <=> Siroheme. Siroheme + 2 H+ <=> Fe2+ + Sirohydrochlorin (R02864, EC 4.99.1.4). Catalysed by uroporphyrin-III C-methyltransferase / precorrin-2 dehydrogenase / sirohydrochlorin ferrochelatase: DC74_2005.

[Reaction sequence 19]
Step 1: Phosphoenolpyruvate + D-Erythrose 4-phosphate <=> 2-Dehydro-3-deoxy-D-arabino-heptonate 7-phosphate. Phosphoenolpyruvate + D-Erythrose 4-phosphate + H2O <=> 2-Dehydro-3-deoxy-D-arabino-heptonate 7-phosphate + Orthophosphate (R01826, EC 2.5.1.54). Catalysed by 3-deoxy-7-phosphoheptulonate synthase: DC74_2600.
Step 2: 2-Dehydro-3-deoxy-D-arabino-heptonate 7-phosphate <=> 3-Dehydroquinate. 2-Dehydro-3-deoxy-D-arabino-heptonate 7-phosphate <=> 3-Dehydroquinate + Orthophosphate (R03083, EC 4.2.3.4). Catalysed by 3-dehydroquinate synthase: DC74_1951.
Step 3: 3-Dehydroquinate <=> 3-Dehydroshikimate. 3-Dehydroquinate <=> 3-Dehydroshikimate + H2O (R03084, EC 4.2.1.10). Catalysed by 3-dehydroquinate dehydratase II: DC74_1950; 3-dehydroquinate dehydratase / shikimate dehydrogenase: DC74_1100.
Step 4: 3-Dehydroshikimate <=> Shikimate. Shikimate + NADP+ <=> 3-Dehydroshikimate + NADPH + H+ (R02413, EC 1.1.1.25). Catalysed by 3-dehydroquinate dehydratase / shikimate dehydrogenase: DC74_1100.
Step 5: Shikimate <=> Shikimate 3-phosphate. ATP + Shikimate <=> ADP + Shikimate 3-phosphate (R02412, EC 2.7.1.71). Catalysed by shikimate kinase: DC74_1952.
Step 6: Shikimate 3-phosphate <=> 5-O-(1-Carboxyvinyl)-3-phosphoshikimate. Phosphoenolpyruvate + Shikimate 3-phosphate <=> Orthophosphate + 5-O-(1-Carboxyvinyl)-3-phosphoshikimate (R03460, EC 2.5.1.19). Catalysed by 3-phosphoshikimate 1-carboxyvinyltransferase: DC74_5365.
Step 7: 5-O-(1-Carboxyvinyl)-3-phosphoshikimate <=> Chorismate. 5-O-(1-Carboxyvinyl)-3-phosphoshikimate <=> Chorismate + Orthophosphate (R01714, EC 4.2.3.5). Catalysed by chorismate synthase: DC74_1953.

[Reaction sequence 20 (genes listed for only part of it)]
Step 1: Acetyl-CoA + Oxaloacetate <=> Citrate. Reaction R00351 (DC74_3225, DC74_4858, DC74_1036), as in step 1 of reaction sequence 3.
Step 2: Citrate <=> cis-Aconitate. Reaction R01325 (DC74_6048), as in step 2 of reaction sequence 3.
Step 3: cis-Aconitate <=> Isocitrate. Reaction R01900 (DC74_6048), as in step 2 of reaction sequence 3.
Step 4: Isocitrate <=> Glyoxylate. Isocitrate <=> Succinate + Glyoxylate (R00479, EC 4.1.3.1). Catalysed by isocitrate/methylisocitrate lyase: DC74_1041.
Step 5: Acetyl-CoA + Glyoxylate <=> (S)-Malate. (S)-Malate + CoA <=> Acetyl-CoA + H2O + Glyoxylate (R00472, EC 2.3.3.9). Catalysed by malate synthase: DC74_1042, DC74_6409. Alternatively: L-Malyl-CoA <=> Acetyl-CoA + Glyoxylate (R00473, EC 4.1.3.24). Catalysed by malyl-CoA/(S)-citramalyl-CoA lyase: DC74_4078. Then: L-Malyl-CoA + H2O <=> (S)-Malate + CoA (R10612). No gene is listed for this reaction.
Step 6: (S)-Malate <=> Oxaloacetate. Reaction R00342 (DC74_5001), as in step 10 of reaction sequence 3.

[Reaction sequence 21]
Step 1: D-Fructose 6-phosphate <=> D-Glucosamine 6-phosphate. L-Glutamine + D-Fructose 6-phosphate <=> L-Glutamate + D-Glucosamine 6-phosphate (R00768, EC 2.6.1.16). Catalysed by glutamine---fructose-6-phosphate transaminase (isomerizing): DC74_3259, DC74_3787.
Step 2: D-Glucosamine 6-phosphate <=> alpha-D-Glucosamine 1-phosphate. alpha-D-Glucosamine 1-phosphate <=> D-Glucosamine 6-phosphate (R02060, EC 5.4.2.10). Catalysed by phosphoglucosamine mutase: DC74_3790.
Step 3: alpha-D-Glucosamine 1-phosphate <=> N-Acetyl-alpha-D-glucosamine 1-phosphate. Acetyl-CoA + alpha-D-Glucosamine 1-phosphate <=> CoA + N-Acetyl-alpha-D-glucosamine 1-phosphate (R05332, EC 2.3.1.157). Catalysed by bifunctional UDP-N-acetylglucosamine pyrophosphorylase / glucosamine-1-phosphate N-acetyltransferase: DC74_3567.
Step 4: N-Acetyl-alpha-D-glucosamine 1-phosphate <=> UDP-N-acetyl-alpha-D-glucosamine. UTP + N-Acetyl-alpha-D-glucosamine 1-phosphate <=> Diphosphate + UDP-N-acetyl-alpha-D-glucosamine (R00416, EC 2.7.7.23). Catalysed by bifunctional UDP-N-acetylglucosamine pyrophosphorylase / glucosamine-1-phosphate N-acetyltransferase: DC74_3567.
Step 5: UDP-N-acetyl-alpha-D-glucosamine <=> UDP-N-acetyl-3-(1-carboxyvinyl)-D-glucosamine. Phosphoenolpyruvate + UDP-N-acetyl-alpha-D-glucosamine <=> UDP-N-acetyl-3-(1-carboxyvinyl)-D-glucosamine + Orthophosphate (R00660, EC 2.5.1.7). Catalysed by UDP-N-acetylglucosamine 1-carboxyvinyltransferase: DC74_3390, DC74_6043.
Step 6: UDP-N-acetyl-3-(1-carboxyvinyl)-D-glucosamine <=> UDP-N-acetylmuramate. UDP-N-acetylmuramate + NAD+ <=> UDP-N-acetyl-3-(1-carboxyvinyl)-D-glucosamine + NADH + H+ (R03191, EC 1.3.1.98). Catalysed by UDP-N-acetylmuramate dehydrogenase: DC74_3842. Alternatively: UDP-N-acetylmuramate + NADP+ <=> UDP-N-acetyl-3-(1-carboxyvinyl)-D-glucosamine + NADPH + H+ (R03192, EC 1.3.1.98). Catalysed by UDP-N-acetylmuramate dehydrogenase: DC74_3842.

[Reaction sequence 22 (genes listed for only part of it)]
Step 1: Oxaloacetate + Propanoyl-CoA <=> 2-Methylcitrate. 2-Methylcitrate + CoA <=> Propanoyl-CoA + Oxaloacetate + H2O (R00931, EC 2.3.3.5). Catalysed by 2-methylcitrate synthase: DC74_1036.
Step 2: 2-Methylcitrate <=> 2-Methyl-trans-aconitate. Reaction R11263. No gene is listed for this step.
Step 3: 2-Methyl-trans-aconitate <=> (Z)-But-2-ene-1,2,3-tricarboxylate. Reaction R11264. No gene is listed for this step.
- Alternative to steps 2-3: 2-Methylcitrate <=> (Z)-But-2-ene-1,2,3-tricarboxylate. 2-Methylcitrate <=> (Z)-But-2-ene-1,2,3-tricarboxylate + H2O (R04424, EC 4.2.1.79). Catalysed by 2-methylcitrate dehydratase: DC74_1038.
Step 4: (Z)-But-2-ene-1,2,3-tricarboxylate <=> (2S,3R)-3-Hydroxybutane-1,2,3-tricarboxylate. (2S,3R)-3-Hydroxybutane-1,2,3-tricarboxylate <=> (Z)-But-2-ene-1,2,3-tricarboxylate + H2O (R04425, EC 4.2.1.99). Catalysed by aconitate hydratase A / 2-methylisocitrate dehydratase: DC74_6048.
Step 5: (2S,3R)-3-Hydroxybutane-1,2,3-tricarboxylate <=> Succinate. (2S,3R)-3-Hydroxybutane-1,2,3-tricarboxylate <=> Pyruvate + Succinate (R00409, EC 4.1.3.30). Catalysed by isocitrate/methylisocitrate lyase: DC74_1041; methylisocitrate lyase: DC74_1037.
Step 6: Succinate <=> Fumarate. Reaction R02164 (DC74_2525, DC74_5044, DC74_5251, DC74_2526, DC74_5043, DC74_5250, DC74_2524, DC74_5046, DC74_5045), as in step 8 of reaction sequence 3.
Step 7: Fumarate <=> (S)-Malate. Reaction R01082 (DC74_5215, DC74_5209), as in step 9 of reaction sequence 3.
Step 8: (S)-Malate <=> Oxaloacetate. Reaction R00342 (DC74_5001), as in step 10 of reaction sequence 3.

[Reaction sequence 23]
Step 1: L-Aspartate <=> Iminoaspartate. L-Aspartate + Oxygen <=> Iminoaspartate + Hydrogen peroxide (R00481, EC 1.4.3.16). Catalysed by L-aspartate oxidase: DC74_4588.
Step 2: Iminoaspartate <=> Quinolinate. Quinolinate + 2 H2O + Orthophosphate <=> Iminoaspartate + Glycerone phosphate (R04292, EC 2.5.1.72). Catalysed by quinolinate synthase: DC74_2651.
Step 3: Quinolinate <=> Nicotinate D-ribonucleotide. Nicotinate D-ribonucleotide + Diphosphate + CO2 <=> Quinolinate + 5-Phospho-alpha-D-ribose 1-diphosphate (R03348, EC 2.4.2.19). Catalysed by nicotinate-nucleotide pyrophosphorylase (carboxylating): DC74_4589.
Step 4: Nicotinate D-ribonucleotide <=> Deamino-NAD+. ATP + Nicotinate D-ribonucleotide <=> Diphosphate + Deamino-NAD+ (R03005, EC 2.7.7.18). Catalysed by nicotinate-nucleotide adenylyltransferase: DC74_3108.

This pathway is Metabolic pathways - Streptomyces noursei NK660.
KEGG pathway salu01100
